petroselinate biosynthesis in an organism or community that the file does not name
Subsystem of 378_genome (pavan-kumar-s/community_modelling), a genome-scale metabolic model of an organism or community that the file does not name. It holds 13 reactions and 4 genes.

1. Octanoyl-[acyl-carrier protein]:malonyl-[acyl-carrier-protein] C-acyltransferase (decarboxylating), EC 2.3.1.180
   H+ + Octanoyl-ACP + Malonyl-acyl-carrierprotein- -> CO2 + 3-oxodecanoyl-acp + ACP  (cytosol)
   Genes: NODE_2_464042_465610 or NODE_1_2522421_2521420 or NODE_2_531589_532833

2. Tetradecanoyl-[acyl-carrier protein]:malonyl-[acyl-carrier-protein] C-acyltransferase (decarboxylating), EC 2.3.1.180
   H+ + Myristoyl-ACP + Malonyl-acyl-carrierprotein- -> CO2 + 3-oxohexadecanoyl-acp + ACP  (cytosol)
   Genes: NODE_2_464042_465610 or NODE_1_2522421_2521420 or NODE_2_531589_532833

3. dodecanoyl-[acyl-carrier-protein]:malonyl-[acyl-carrier-protein] C-acyltransferase (decarboxylating), EC 2.3.1.180
   H+ + Dodecanoyl-ACP + Malonyl-acyl-carrierprotein- -> CO2 + 3-oxotetradecanoyl-acp + ACP  (cytosol)
   Genes: NODE_2_464042_465610 or NODE_1_2522421_2521420 or NODE_2_531589_532833

4. butyryl-[acyl-carrier protein]:malonyl-[acyl-carrier-protein] C-acyltransferase (decarboxylating), EC 2.3.1.180
   H+ + Butyryl-ACP + Malonyl-acyl-carrierprotein- -> CO2 + 3-Oxohexanoyl-[acp] + ACP  (cytosol)
   Genes: NODE_2_464042_465610 or NODE_1_2522421_2521420 or NODE_2_531589_532833

5. Acyl-[acyl-carrier-protein]:malonyl-[acyl-carrier-protein] C-acyltransferase (decarboxylating), EC 2.3.1.180
   H+ + Malonyl-acyl-carrierprotein- + Acetyl-ACP -> CO2 + Acetoacetyl-ACP + ACP  (cytosol)
   Genes: NODE_2_464042_465610 or NODE_1_2522421_2521420 or NODE_2_531589_532833

6. Decanoyl-[acyl-carrier protein]:malonyl-[acyl-carrier-protein] C-acyltransferase (decarboxylating), EC 2.3.1.180
   H+ + Decanoyl-ACP + Malonyl-acyl-carrierprotein- -> CO2 + 3-oxododecanoyl-acp + ACP  (cytosol)
   Genes: NODE_2_464042_465610 or NODE_1_2522421_2521420 or NODE_2_531589_532833

7. hexanoyl-[acyl-carrier protein]:malonyl-[acyl-carrier-protein] C-acyltransferase (decarboxylating), EC 2.3.1.180
   H+ + Hexanoyl-ACP + Malonyl-acyl-carrierprotein- -> CO2 + 3-oxooctanoyl-acp + ACP  (cytosol)
   Genes: NODE_2_464042_465610 or NODE_1_2522421_2521420 or NODE_2_531589_532833

8. Dodecanoyl-[acyl-carrier-protein] hydrolase, EC 3.1.2.21
   H2O + Dodecanoyl-ACP -> H+ + ACP + ddca  (cytosol)
   Genes: NODE_1_644433_646634

9. fatty-acyl-ACP hydrolase, EC 3.1.2.14
   H2O + Decanoyl-ACP -> H+ + ACP + Decanoate  (cytosol)

10. fatty-acyl-ACP hydrolase, EC 3.1.2.14
   H2O + Myristoyl-ACP -> H+ + ACP + Myristic acid  (cytosol)

11. fatty-acyl-ACP hydrolase, EC 3.1.2.14
   H2O + Octanoyl-ACP -> H+ + ACP + octanoate  (cytosol)

12. fatty-acyl-ACP hydrolase, EC 3.1.2.14
   H2O + Octadecanoyl-ACP -> H+ + ACP + ocdca  (cytosol)

13. RXN-9548, EC 3.1.2.14
   H2O + Stearoyl-[acyl-carrier protein] -> H+ + ACP + ocdca  (cytosol)

Genes: NODE_2_464042_465610, NODE_1_2522421_2521420, NODE_2_531589_532833, NODE_1_644433_646634